One subsystem of EMBL GEMs Rhodomicrobium sp R RK 3, a genome-scale metabolic model of Rhodomicrobium sp R RK 3: 13 reactions and 9 genes.
The model file names no subsystems; reactions are grouped by the subsystem or pathway that their identifiers have in BiGG, VMH, KEGG or MetaCyc, so a group may be only a fragment of its pathway.

reaction | equation | compartment | EC | gene rule | PMID
Arginase | L-Arginine + H2O -> Urea + L Ornithine | cytosol | 3.5.3.1 | WP_088342966.1 | -
Ornithine carbamoyltransferase | Carbamoyl phosphate + L Ornithine <-> L-Citrulline + H+ + Phosphate | cytosol | 2.1.3.3 | WP_088347497.1 | -
Ornithine transaminase | 2-Oxoglutarate + L Ornithine -> L-Glutamate + L-Glutamate 5-semialdehyde | cytosol | 2.6.1.13 | WP_088347230.1 | -
Histidinol phosphate transaminase | L-Glutamate + 3-(Imidazol-4-yl)-2-oxopropyl phosphate -> 2-Oxoglutarate + H+ + L-Histidinol phosphate | cytosol | 2.6.1.9 | WP_088345178.1 or WP_088346965.1 | -
Dihydroxy acid dehydratase  2 3 dihydroxy 3 methylpentanoate | (R)-2,3-Dihydroxy-3-methylpentanoate -> H2O + R 2 Oxo 3 methylpentanoate | cytosol | - | WP_088343160.1 | -
Isoleucine dehydrogenase | H2O + L-Isoleucine + NAD+ <-> H+ + NADH + Ammonium + R 2 Oxo 3 methylpentanoate | cytosol | 1.4.1.20, 1.4.1.9 | - | -
Phosphoribosyl AMP cyclohydrolase | H+ + H2O + 1-(5-Phosphoribosyl)-AMP -> 1-(5-Phosphoribosyl)-5-[(5-phosphoribosylamino)methylideneamino]imidazole-4-carboxamide | cytosol | 3.5.4.19 | WP_088348426.1 | -
5 deoxyribos 5 ylhomocysteinase | H2O + S-Ribosyl-L-homocysteine -> L-Homocysteine + D-Ribose | cytosol | 4.4.1.21 | - | -
O succinylhomoserine lyase  methanethiol | O-Succinyl-L-homoserine + Methanethiol -> H+ + L-Methionine + Succinate | cytosol | 4.2.99.9 | - | -
L methionine R oxide  H2O2 | Hydrogen peroxide + L-Methionine -> H2O + L methionine R oxide | cytosol | - | WP_088344800.1 | -
L methionine R oxide reductase  trdrd | Reduced thioredoxin + L methionine R oxide -> H2O + L-Methionine + Oxidized thioredoxin | cytosol | - | WP_088344800.1 | -
L methionine S oxide reductase  H2O2 | Hydrogen peroxide + L-Methionine -> H2O + L Methionine S oxide | cytosol | - | WP_088346955.1 | -
L methionine S oxide reductase  trdrd | Reduced thioredoxin + L Methionine S oxide -> H2O + L-Methionine + Oxidized thioredoxin | cytosol | 1.8.4.13, 1.8.4.14 | WP_088346955.1 | -

Subsystem: Amino acids and related molecules